Purine and Pyrimidine Biosynthesis in Yarrowia lipolytica CLIB122
Subsystem of iYLI647 (yanglu12/FBA_Analysis), a genome-scale metabolic model of Yarrowia lipolytica CLIB122. It holds 52 reactions and 35 genes.

1. adenylate cyclase, EC 4.6.1.1
   ATP => Diphosphate + cAMP  (cytoplasm)
   Genes: YALI0B18759g

2. 3 5 cyclic nucleotide phosphodiesterase, EC 3.1.4.17, 3.1.4.53
   H2O + cAMP => H + AMP  (cytoplasm)
   Genes: (YALI0E32527g) or (YALI0A08041g)

3. Adenosine monophosphate deaminase, EC 3.5.4.17, 3.5.4.6
   H2O + H + AMP => IMP + Ammonium  (cytoplasm)
   Genes: YALI0E11495g

4. adenylosuccinate synthase, EC 6.3.4.4
   L_Aspartate + GTP + IMP => 2 H + Phosphate + GDP + N6 1 2 Dicarboxyethyl AMP  (cytoplasm)
   Genes: YALI0E28963g

5. adenylsuccinate lyase, EC 4.3.2.2
   N6 1 2 Dicarboxyethyl AMP <=> AMP + Fumarate  (cytoplasm)
   Genes: YALI0B17402g

6. adenylosuccinate lyase, EC 4.3.2.2
   S 2 5 Amino 1 5 phospho D ribosyl imidazole 4 carboxamidosuccinate <=> Fumarate + 5 Amino 1 5 Phospho D ribosyl imidazole 4 carboxamide  (cytoplasm)
   Genes: YALI0B17402g

7. phosphoribosylaminoimidazolecarboxamide formyltransferase, EC 2.1.2.3
   5 Amino 1 5 Phospho D ribosyl imidazole 4 carboxamide + 10_Formyltetrahydrofolate <=> 5 Formamido 1 5 phospho D ribosyl imidazole 4 carboxamide + 5 6 7 8 Tetrahydrofolate  (cytoplasm)
   Genes: (YALI0D24409g) or (YALI0D24409g)

8. IMP cyclohydrolase, EC 2.1.2.3, 3.5.4.10
   H2O + IMP <=> 5 Formamido 1 5 phospho D ribosyl imidazole 4 carboxamide  (cytoplasm)
   Genes: YALI0D24409g

9. IMP dehydrogenase, EC 1.1.1.205
   H2O + NAD+ + IMP => H + Nicotinamide adenine dinucleotide reduced + Xanthosine 5 phosphate  (cytoplasm)
   Genes: YALI0D21530g

10. GMP synthase, EC 6.3.5.2
   H2O + ATP + L_Glutamine + Xanthosine 5 phosphate => 2 H + AMP + Diphosphate + L_Glutamate + GMP  (cytoplasm)
   Genes: YALI0B16104g

11. guanylate kinase GMPATP, EC 2.7.4.8
   ATP + GMP => ADP + GDP  (cytoplasm)
   Genes: YALI0C16434g

12. guanylate kinase GMPdATP, EC 2.7.4.8
   GMP + dATP => GDP + dADP  (cytoplasm)
   Genes: YALI0C16434g

13. ATP adenylyltransferase, EC 2.7.7.53
   H + ATP + ADP => Phosphate + P1 P4 Bis 5 adenosyl tetraphosphate  (cytoplasm)
   Genes: YALI0F30349g

14. Ap4A hydrolase reversible
   H2O + P1 P4 Bis 5 adenosyl tetraphosphate <=> 2 H + 2 ADP  (cytoplasm)
   Genes: YALI0E32736g

15. ATP adenylyltransferase
   H + ADP + GTP => Phosphate + P1 5 adenosyl P4 5 guanosyl tetraphosphate  (cytoplasm)
   Genes: YALI0F30349g

16. ATP adenylyltransferase, EC 2.7.7.53
   H + GTP + GDP => Phosphate + P1 P4 Bis 5 guanosyl tetraphosphate  (cytoplasm)
   Genes: YALI0F30349g

17. Cytosine deaminase, EC 3.5.4.1
   H2O + H + Cytosine => Ammonium + Uracil  (cytoplasm)
   Genes: YALI0F22517g

18. deoxyuridine phosphorylase, EC 2.4.2.1, 2.4.2.2, 2.4.2.3
   Phosphate + Deoxyuridine <=> Uracil + 2 Deoxy D ribose 1 phosphate  (cytoplasm)
   Genes: YALI0F30129g

19. thymidine phosphorylase, EC 2.4.2.2, 2.4.2.4
   Phosphate + Thymidine <=> 2 Deoxy D ribose 1 phosphate + Thymine  (cytoplasm)
   Genes: YALI0F30129g

20. uracil phosphoribosyltransferase, EC 2.4.2.9
   5 Phospho alpha D ribose 1 diphosphate + Uracil => Diphosphate + UMP  (cytoplasm)
   Genes: YALI0E20625g and YALI0F31273g

21. yUMP synthetase
   alpha D Ribose 5 phosphate + Uracil <=> H2O + Pseudouridine 5 phosphate  (cytoplasm)
   Genes: (YALI0F18216g) or (YALI0C12749g) or (YALI0D25234g)

22. CTP synthase NH3, EC 6.3.4.2
   ATP + Ammonium + UTP => 2 H + Phosphate + ADP + CTP  (cytoplasm)
   Genes: YALI0B05368g

23. CTP synthase glutamine, EC 6.3.4.2
   H2O + ATP + L_Glutamine + UTP => 2 H + Phosphate + ADP + L_Glutamate + CTP  (cytoplasm)
   Genes: YALI0B05368g

24. cytidine deaminase, EC 3.5.4.5
   H2O + H + Cytidine => Ammonium + Uridine  (cytoplasm)
   Genes: YALI0D17072g

25. uridine kinase ATPUridine, EC 2.7.1.213, 2.7.1.48
   ATP + Uridine => H + ADP + UMP  (cytoplasm)
   Genes: YALI0E31009g

26. uridine kinase GTPUridine, EC 2.7.1.48
   GTP + Uridine => H + GDP + UMP  (cytoplasm)
   Genes: YALI0E31009g

27. dCMP deaminase, EC 3.5.4.12
   H2O + H + dCMP <=> Ammonium + dUMP  (cytoplasm)
   Genes: YALI0C23210g

28. thymidylate synthase, EC 2.1.1.45
   dUMP + 5 10 Methylenetetrahydrofolate => dTMP + 7 8 Dihydrofolate  (cytoplasm)
   Genes: YALI0C10901g

29. deoxyguanylate kinase dGMPATP, EC 2.7.4.12, 2.7.4.13, 2.7.4.8
   ATP + dGMP <=> ADP + dGDP  (cytoplasm)
   Genes: YALI0C16434g

30. dihydoorotic acid dehydrogenase
   O2 + S Dihydroorotate <=> Hydrogen_peroxide + Orotate  (cytoplasm)

31. dihydoorotic acid ubiquinone 6
   S Dihydroorotate [cytoplasm] + Ubiquinone_6 [mitochondrion] <=> Orotate [cytoplasm] + Ubiquinol_6 [mitochondrion]

32. orotate phosphoribosyltransferase, EC 2.4.2.10
   Diphosphate + Orotidine 5 phosphate <=> 5 Phospho alpha D ribose 1 diphosphate + Orotate  (cytoplasm)
   Genes: YALI0F21527g

33. glutamine phosphoribosyldiphosphate amidotransferase, EC 2.4.2.14
   H2O + L_Glutamine + 5 Phospho alpha D ribose 1 diphosphate => Diphosphate + L_Glutamate + 5 Phospho beta D ribosylamine  (cytoplasm)
   Genes: YALI0B15304g

34. phosphoribosylglycinamide synthase, EC 6.3.4.13
   ATP + Glycine + 5 Phospho beta D ribosylamine <=> H + Phosphate + ADP + N1 5 Phospho D ribosyl glycinamide  (cytoplasm)
   Genes: YALI0F21010g

35. phosphoribosylglycinamide formyltransferase irreversible
   10_Formyltetrahydrofolate + N1 5 Phospho D ribosyl glycinamide => H + 5 6 7 8 Tetrahydrofolate + N2 Formyl N1 5 phospho D ribosyl glycinamide  (cytoplasm)
   Genes: YALI0D03069g

36. phosphoribosylformylglycinamidine synthase, EC 6.3.5.3
   H2O + ATP + L_Glutamine + N2 Formyl N1 5 phospho D ribosyl glycinamide => H + Phosphate + ADP + L_Glutamate + 2 Formamido N1 5 phospho D ribosyl acetamidine  (cytoplasm)
   Genes: YALI0F30019g

37. phosphoribosylaminoimidazole synthase, EC 6.3.3.1
   ATP + 2 Formamido N1 5 phospho D ribosyl acetamidine => 2 H + Phosphate + ADP + 5 amino 1 5 phospho D ribosyl imidazole  (cytoplasm)
   Genes: YALI0F21010g

38. phosphoribosylaminoimidazole carboxylase, EC 4.1.1.21
   CO2 + 5 amino 1 5 phospho D ribosyl imidazole <=> H + 5 amino 1 5 phospho D ribosyl imidazole 4 carboxylate  (cytoplasm)
   Genes: YALI0B23188g

39. phosphoribosylaminoimidazolesuccinocarboxamide synthase
   L_Aspartate + ATP + 5 amino 1 5 phospho D ribosyl imidazole 4 carboxylate <=> H + Phosphate + ADP + S 2 5 Amino 1 5 phospho D ribosyl imidazole 4 carboxamidosuccinate  (cytoplasm)
   Genes: YALI0E33033g

40. dihydroorotase, EC 3.5.2.3
   H2O + S Dihydroorotate <=> H + N Carbamoyl L aspartate  (cytoplasm)
   Genes: YALI0F22781g

41. deoxyuridine kinase ATPDeoxyuridine, EC 2.7.1.145, 2.7.1.21
   ATP + Deoxyuridine => H + ADP + dUMP  (cytoplasm)

42. dUTP diphosphatase, EC 3.6.1.-, 3.6.1.23, 3.6.1.9
   H2O + dUTP => H + Diphosphate + dUMP  (cytoplasm)
   Genes: YALI0F19448g

43. aspartate carbamoyltransferase nuclear, EC 2.1.3.2
   Carbamoyl_phosphate + L_Aspartate => H + N Carbamoyl L aspartate + Phosphate  (nucleus)
   Genes: YALI0E09493g

44. dihydroorotase nuclear, EC 3.5.2.3
   H2O + S Dihydroorotate <=> H + N Carbamoyl L aspartate  (nucleus)
   Genes: YALI0F22781g

45. orotidine 5 phosphate decarboxylase, EC 4.1.1.23
   H + Orotidine 5 phosphate => CO2 + UMP  (cytoplasm)

46. 3 5 cyclic nucleotide phosphodiesterase, EC 3.1.4.17
   H2O + 3 5 Cyclic dAMP => H + dAMP  (cytoplasm)
   Genes: (YALI0E32527g) or (YALI0A08041g)

47. 3 5 cyclic nucleotide phosphodiesterase
   H2O + 3 5 Cyclic IMP => H + IMP  (cytoplasm)
   Genes: (YALI0E32527g) or (YALI0A08041g)

48. 3 5 cyclic nucleotide phosphodiesterase, EC 3.1.4.17, 3.1.4.35
   H2O + 3 5 Cyclic GMP => H + GMP  (cytoplasm)
   Genes: (YALI0E32527g) or (YALI0A08041g)

49. 3 5 cyclic nucleotide phosphodiesterase
   H2O + 3 5 Cyclic CMP => H + CMP  (cytoplasm)
   Genes: (YALI0E32527g) or (YALI0A08041g)

50. thymidine kinase ATPthymidine, EC 2.7.1.145, 2.7.1.21
   ATP + Thymidine => H + ADP + dTMP  (cytoplasm)

51. thioredoxin reductase NADPH, EC 1.6.4.5, 1.8.1.9
   H + Nicotinamide adenine dinucleotide phosphate reduced + Oxidized_thioredoxin => NADP+ + Reduced_thioredoxin  (cytoplasm)
   Genes: YALI0D27126g

52. thioredoxin reductase NADPH, EC 1.6.4.5, 1.8.1.9
   H + Nicotinamide adenine dinucleotide phosphate reduced + Oxidized_thioredoxin => NADP+ + Reduced_thioredoxin  (mitochondrion)
   Genes: YALI0D27126g

Genes: YALI0B18759g, YALI0B17402g, YALI0E28963g, YALI0D24409g, YALI0B23188g, YALI0E11495g, YALI0E32736g, YALI0F30349g, YALI0F22517g, YALI0B05368g, YALI0D17072g, YALI0C23210g, YALI0C16434g, YALI0F22781g, YALI0F30129g, YALI0F19448g, YALI0D03069g, YALI0B15304g, YALI0B16104g, YALI0D21530g, YALI0E09493g, YALI0F21527g, YALI0C10901g, YALI0E32527g, YALI0A08041g, YALI0F21010g, YALI0E33033g, YALI0F30019g, YALI0D27126g, YALI0E20625g, YALI0F31273g, YALI0E31009g, YALI0F18216g, YALI0C12749g, YALI0D25234g